A KEGG organism pathway
Organism: Sporosarcina sp. Te-1 (Prokaryotes > Bacteria > Bacilli > Sporosarcina)
The steps and any description are KEGG's general ones. This genome's genes are matched to them by orthology.

## Reaction sequence 1
1. Pyruvate + Thiamin diphosphate => 2-(alpha-Hydroxyethyl)thiamine diphosphate. Pyruvate + Thiamin diphosphate <=> 2-(alpha-Hydroxyethyl)thiamine diphosphate + CO2 (R00014, EC 1.2.4.1). Catalysed by pyruvate dehydrogenase E1 component subunit alpha: pdhA (J3U78_06515); pyruvate dehydrogenase E1 component subunit beta: J3U78_06510.
2. 2-(alpha-Hydroxyethyl)thiamine diphosphate + Enzyme N6-(lipoyl)lysine <=> [Dihydrolipoyllysine-residue acetyltransferase] S-acetyldihydrolipoyllysine + Thiamin diphosphate (R03270, EC 1.2.4.1). Catalysed by pyruvate dehydrogenase E1 component subunit alpha: pdhA; pyruvate dehydrogenase E1 component subunit beta: J3U78_06510.
3. [Dihydrolipoyllysine-residue acetyltransferase] S-acetyldihydrolipoyllysine => Acetyl-CoA + Enzyme N6-(dihydrolipoyl)lysine. Acetyl-CoA + Enzyme N6-(dihydrolipoyl)lysine <=> CoA + [Dihydrolipoyllysine-residue acetyltransferase] S-acetyldihydrolipoyllysine (R02569, EC 2.3.1.12). Catalysed by pyruvate dehydrogenase E2 component (dihydrolipoyllysine-residue acetyltransferase): J3U78_06505.
Alternative to steps 1-3: Pyruvate => Acetyl-CoA. Pyruvate + CoA + NAD+ <=> Acetyl-CoA + CO2 + NADH + H+ (R00209, EC 1.2.1.104). Catalysed by pyruvate dehydrogenase E1 component subunit alpha: pdhA; pyruvate dehydrogenase E1 component subunit beta: J3U78_06510; dihydrolipoyl dehydrogenase: lpdA (J3U78_02485), lpdA (J3U78_06500); pyruvate dehydrogenase E2 component (dihydrolipoyllysine-residue acetyltransferase): J3U78_06505.
4. Enzyme N6-(dihydrolipoyl)lysine <=> Enzyme N6-(lipoyl)lysine. Enzyme N6-(dihydrolipoyl)lysine + NAD+ <=> Enzyme N6-(lipoyl)lysine + NADH + H+ (R07618, EC 1.8.1.4). Catalysed by dihydrolipoyl dehydrogenase: lpdA.

## Reaction sequence 2
1. Glycine + Lipoylprotein <=> [Protein]-S8-aminomethyldihydrolipoyllysine + CO2 (R03425, EC 1.4.4.2). Catalysed by glycine cleavage system P protein (glycine dehydrogenase) subunit 1: gcvPA (J3U78_02295); glycine cleavage system P protein (glycine dehydrogenase) subunit 2: gcvPB (J3U78_02300).
2. [Protein]-S8-aminomethyldihydrolipoyllysine + Tetrahydrofolate <=> Dihydrolipoylprotein + 5,10-Methylenetetrahydrofolate + Ammonia (R04125, EC 2.1.2.10). Catalysed by glycine cleavage system T protein (aminomethyltransferase): gcvT (J3U78_02290).
3. Dihydrolipoylprotein <=> Lipoylprotein. Dihydrolipoylprotein + NAD+ <=> Lipoylprotein + NADH + H+ (R03815, EC 1.8.1.4). Catalysed by dihydrolipoyl dehydrogenase: lpdA.
4. From the substrate of step 2: Glycine + Tetrahydrofolate => Ammonia + 5,10-Methylenetetrahydrofolate. Glycine + Tetrahydrofolate + NAD+ <=> 5,10-Methylenetetrahydrofolate + Ammonia + CO2 + NADH + H+ (R01221, EC 1.4.1.27). Catalysed by glycine cleavage system P protein (glycine dehydrogenase) subunit 1: gcvPA; glycine cleavage system P protein (glycine dehydrogenase) subunit 2: gcvPB; dihydrolipoyl dehydrogenase: lpdA; glycine cleavage system T protein (aminomethyltransferase): gcvT; glycine cleavage system H protein: gcvH (J3U78_08215).

## Reaction sequence 3
1. Octanoyl-[acp] => [Glycine cleavage system H]-N6-octanoyl-L-lysine. Octanoyl-[acp] + Glycine cleavage system H <=> [Glycine cleavage system H]-N6-octanoyl-L-lysine + Acyl-carrier protein (R12428, EC 2.3.1.181). Catalysed by lipoyl(octanoyl) transferase: J3U78_02310.
2. [Glycine cleavage system H]-N6-octanoyl-L-lysine => Dihydrolipoylprotein. [Glycine cleavage system H]-N6-octanoyl-L-lysine + [Fe-S] cluster scaffold protein carrying a [4Fe-4S]2+ cluster + 2 S-Adenosyl-L-methionine + 2 Reduced [2Fe-2S] ferredoxin + 8 H+ <=> Dihydrolipoylprotein + [Fe-S] cluster scaffold protein + 2 Hydrogen sulfide + 4 Fe2+ + 2 L-Methionine + 2 5'-Deoxyadenosine + 2 Oxidized [2Fe-2S] ferredoxin (R12424, EC 2.8.1.8). Catalysed by lipoyl synthase: lipA (J3U78_08055).
3. Dihydrolipoylprotein => Enzyme N6-(dihydrolipoyl)lysine. Dihydrolipoylprotein + Lipoyl-carrier protein E2 <=> Glycine cleavage system H + Enzyme N6-(dihydrolipoyl)lysine (R12432, EC 2.3.1.204). Catalysed by lipoyl-[GcvH]:protein N-lipoyltransferase: J3U78_18425.

## Further reactions
[Lipoyl-carrier protein E2]-N6-octanoyl-L-lysine => Enzyme N6-(dihydrolipoyl)lysine. [Lipoyl-carrier protein E2]-N6-octanoyl-L-lysine + [Fe-S] cluster scaffold protein carrying a [4Fe-4S]2+ cluster + 2 S-Adenosyl-L-methionine + 2 Reduced [2Fe-2S] ferredoxin + 8 H+ <=> Enzyme N6-(dihydrolipoyl)lysine + [Fe-S] cluster scaffold protein + 2 Hydrogen sulfide + 4 Fe2+ + 2 L-Methionine + 2 5'-Deoxyadenosine + 2 Oxidized [2Fe-2S] ferredoxin (R12423, EC 2.8.1.8). Catalysed by lipoyl synthase: lipA.
Links Enzyme N6-(dihydrolipoyl)lysine + 2-Methylpropanoyl-CoA and [Dihydrolipoyllysine-residue (2-methylpropanoyl)transferase] S-(2-methylpropanoyl)dihydrolipoyllysine. 2-Methylpropanoyl-CoA + Enzyme N6-(dihydrolipoyl)lysine <=> CoA + [Dihydrolipoyllysine-residue (2-methylpropanoyl)transferase] S-(2-methylpropanoyl)dihydrolipoyllysine (R02662, EC 2.3.1.168). Catalysed by 2-oxoisovalerate dehydrogenase E2 component (dihydrolipoyl transacylase): J3U78_02500.
Links Enzyme N6-(dihydrolipoyl)lysine + (S)-2-Methylbutanoyl-CoA and [Dihydrolipoyllysine-residue (2-methylpropanoyl)transferase] S-(2-methylbutanoyl)dihydrolipoyllysine. (S)-2-Methylbutanoyl-CoA + Enzyme N6-(dihydrolipoyl)lysine <=> CoA + [Dihydrolipoyllysine-residue (2-methylpropanoyl)transferase] S-(2-methylbutanoyl)dihydrolipoyllysine (R03174, EC 2.3.1.168). Catalysed by 2-oxoisovalerate dehydrogenase E2 component (dihydrolipoyl transacylase): J3U78_02500.
Links Enzyme N6-(dihydrolipoyl)lysine + 3-Methylbutanoyl-CoA and [Dihydrolipoyllysine-residue (2-methylpropanoyl)transferase] S-(3-methylbutanoyl)dihydrolipoyllysine. 3-Methylbutanoyl-CoA + Enzyme N6-(dihydrolipoyl)lysine <=> CoA + [Dihydrolipoyllysine-residue (2-methylpropanoyl)transferase] S-(3-methylbutanoyl)dihydrolipoyllysine (R04097, EC 2.3.1.168). Catalysed by 2-oxoisovalerate dehydrogenase E2 component (dihydrolipoyl transacylase): J3U78_02500.
2-Oxoglutarate + Thiamin diphosphate => 3-Carboxy-1-hydroxypropyl-ThPP. 2-Oxoglutarate + Thiamin diphosphate <=> 3-Carboxy-1-hydroxypropyl-ThPP + CO2 (R00621, EC 1.2.4.2). Catalysed by 2-oxoglutarate dehydrogenase E1 component: J3U78_04035.
3-Carboxy-1-hydroxypropyl-ThPP + Enzyme N6-(lipoyl)lysine <=> [Dihydrolipoyllysine-residue succinyltransferase] S-succinyldihydrolipoyllysine + Thiamin diphosphate (R03316, EC 1.2.4.2). Catalysed by 2-oxoglutarate dehydrogenase E1 component: J3U78_04035.
Links Thiamin diphosphate + 3-Methyl-2-oxobutanoic acid and 2-Methyl-1-hydroxypropyl-ThPP. 3-Methyl-2-oxobutanoic acid + Thiamin diphosphate <=> 2-Methyl-1-hydroxypropyl-ThPP + CO2 (R07599, EC 1.2.4.4). Catalysed by 2-oxoisovalerate dehydrogenase E1 component subunit alpha: J3U78_02490; 2-oxoisovalerate dehydrogenase E1 component subunit beta: J3U78_02495.
Links 2-Methyl-1-hydroxypropyl-ThPP + Enzyme N6-(lipoyl)lysine and Thiamin diphosphate + [Dihydrolipoyllysine-residue (2-methylpropanoyl)transferase] S-(2-methylpropanoyl)dihydrolipoyllysine. 2-Methyl-1-hydroxypropyl-ThPP + Enzyme N6-(lipoyl)lysine <=> [Dihydrolipoyllysine-residue (2-methylpropanoyl)transferase] S-(2-methylpropanoyl)dihydrolipoyllysine + Thiamin diphosphate (R07600, EC 1.2.4.4). Catalysed by 2-oxoisovalerate dehydrogenase E1 component subunit alpha: J3U78_02490; 2-oxoisovalerate dehydrogenase E1 component subunit beta: J3U78_02495.
Links Thiamin diphosphate + 4-Methyl-2-oxopentanoate and 3-Methyl-1-hydroxybutyl-ThPP. 4-Methyl-2-oxopentanoate + Thiamin diphosphate <=> 3-Methyl-1-hydroxybutyl-ThPP + CO2 (R07601, EC 1.2.4.4). Catalysed by 2-oxoisovalerate dehydrogenase E1 component subunit alpha: J3U78_02490; 2-oxoisovalerate dehydrogenase E1 component subunit beta: J3U78_02495.
Links 3-Methyl-1-hydroxybutyl-ThPP + Enzyme N6-(lipoyl)lysine and Thiamin diphosphate + [Dihydrolipoyllysine-residue (2-methylpropanoyl)transferase] S-(3-methylbutanoyl)dihydrolipoyllysine. 3-Methyl-1-hydroxybutyl-ThPP + Enzyme N6-(lipoyl)lysine <=> [Dihydrolipoyllysine-residue (2-methylpropanoyl)transferase] S-(3-methylbutanoyl)dihydrolipoyllysine + Thiamin diphosphate (R07602, EC 1.2.4.4). Catalysed by 2-oxoisovalerate dehydrogenase E1 component subunit alpha: J3U78_02490; 2-oxoisovalerate dehydrogenase E1 component subunit beta: J3U78_02495.
Links Thiamin diphosphate + (S)-3-Methyl-2-oxopentanoic acid and 2-Methyl-1-hydroxybutyl-ThPP. (S)-3-Methyl-2-oxopentanoic acid + Thiamin diphosphate <=> 2-Methyl-1-hydroxybutyl-ThPP + CO2 (R07603, EC 1.2.4.4). Catalysed by 2-oxoisovalerate dehydrogenase E1 component subunit alpha: J3U78_02490; 2-oxoisovalerate dehydrogenase E1 component subunit beta: J3U78_02495.
Links 2-Methyl-1-hydroxybutyl-ThPP + Enzyme N6-(lipoyl)lysine and Thiamin diphosphate + [Dihydrolipoyllysine-residue (2-methylpropanoyl)transferase] S-(2-methylbutanoyl)dihydrolipoyllysine. 2-Methyl-1-hydroxybutyl-ThPP + Enzyme N6-(lipoyl)lysine <=> [Dihydrolipoyllysine-residue (2-methylpropanoyl)transferase] S-(2-methylbutanoyl)dihydrolipoyllysine + Thiamin diphosphate (R07604, EC 1.2.4.4). Catalysed by 2-oxoisovalerate dehydrogenase E1 component subunit alpha: J3U78_02490; 2-oxoisovalerate dehydrogenase E1 component subunit beta: J3U78_02495.
[Dihydrolipoyllysine-residue succinyltransferase] S-glutaryldihydrolipoyllysine => Enzyme N6-(dihydrolipoyl)lysine + Glutaryl-CoA. Glutaryl-CoA + Enzyme N6-(dihydrolipoyl)lysine <=> CoA + [Dihydrolipoyllysine-residue succinyltransferase] S-glutaryldihydrolipoyllysine (R02571, EC 2.3.1.61). Catalysed by 2-oxoglutarate dehydrogenase E2 component (dihydrolipoamide succinyltransferase): odhB (J3U78_04040).
[Dihydrolipoyllysine-residue succinyltransferase] S-succinyldihydrolipoyllysine => Succinyl-CoA + Enzyme N6-(dihydrolipoyl)lysine. Succinyl-CoA + Enzyme N6-(dihydrolipoyl)lysine <=> CoA + [Dihydrolipoyllysine-residue succinyltransferase] S-succinyldihydrolipoyllysine (R02570, EC 2.3.1.61). Catalysed by 2-oxoglutarate dehydrogenase E2 component (dihydrolipoamide succinyltransferase): odhB.
(R)-Lipoate => Lipoyl-AMP. ATP + (R)-Lipoate <=> Diphosphate + Lipoyl-AMP (R07770, EC 6.3.1.20). Catalysed by lipoate---protein ligase: J3U78_20880.
Octanoic acid => [Lipoyl-carrier protein E2]-N6-octanoyl-L-lysine. ATP + Octanoic acid + Lipoyl-carrier protein E2 <=> [Lipoyl-carrier protein E2]-N6-octanoyl-L-lysine + AMP + Diphosphate (R12429, EC 6.3.1.20). Catalysed by lipoate---protein ligase: J3U78_20880.
(R)-Lipoate => Lipoylprotein. ATP + (R)-Lipoate + Glycine cleavage system H <=> Lipoylprotein + AMP + Diphosphate (R12433, EC 6.3.1.20). Catalysed by lipoate---protein ligase: J3U78_20880.
Dihydrolipoate => Dihydrolipoyl-AMP. ATP + Dihydrolipoate <=> Dihydrolipoyl-AMP + Diphosphate (R12434). Catalysed by lipoate---protein ligase: J3U78_20880.
(R)-Lipoate => Enzyme N6-(lipoyl)lysine. ATP + (R)-Lipoate + Lipoyl-carrier protein E2 <=> Enzyme N6-(lipoyl)lysine + AMP + Diphosphate (R12449, EC 6.3.1.20). Catalysed by lipoate---protein ligase: J3U78_20880.

Name of this pathway: Lipoic acid metabolism - Sporosarcina sp. Te-1
KEGG pathway spoo00785
Class: Metabolism > Metabolism of cofactors and vitamins

## Modules complete in this genome
Glycine cleavage system (M00621)
Pyruvate oxidation, pyruvate => acetyl-CoA (M00307)
Lipoic acid biosynthesis, animals and bacteria, octanoyl-ACP => dihydrolipoyl-H => dihydrolipoyl-E2 (M00883)
